One subsystem of EMBL GEMs Clostridium innocuum 2959, a genome-scale metabolic model of Clostridium innocuum 2959: 9 reactions and 11 genes.
The model file names no subsystems; reactions are grouped by the subsystem or pathway that their identifiers have in BiGG, VMH, KEGG or MetaCyc, so a group may be only a fragment of its pathway.

1. Alanyl aminopeptidase (cys-gly), EC 3.4.13.18
   Cys-Gly + H2O => L-Cysteine + Glycine  (cytosol)
   Genes: WP_002608902.1 or WP_002610079.1

2. Cysteine desulfurase
   L-Cysteine => L-Alanine + Sulfur  (cytosol)
   Genes: WP_002608902.1

3. Cysteine transaminase, EC 2.6.1.3
   2-Oxoglutarate + L-Cysteine <=> L-Glutamate + Mercaptopyruvate  (cytosol)
   Genes: WP_002608182.1

4. Sulfate adenyltransferase, EC 2.7.7.4
   ATP + GTP + H2O + Sulfate => Adenosine 5'-phosphosulfate + GDP + Phosphate + Diphosphate  (cytosol)
   Genes: WP_002607408.1

5. Adenylyl-sulfate kinase, EC 2.7.1.25
   Adenosine 5'-phosphosulfate + ATP => ADP + H+ + 3'-Phosphoadenylyl sulfate  (cytosol)
   Genes: WP_002610223.1

6. Phosphoadenylyl-sulfate reductase (thioredoxin), EC 1.8.4.8
   3'-Phosphoadenylyl sulfate + Reduced thioredoxin => 2 H+ + Adenosine 3',5'-bisphosphate + Sulfite + Oxidized thioredoxin  (cytosol)
   Genes: WP_002608212.1

7. 3',5'-bisphosphate nucleotidase, EC 3.1.3.7
   H2O + Adenosine 3',5'-bisphosphate => AMP + Phosphate  (cytosol)

8. Serine O-acetyltransferase, EC 2.3.1.30
   Acetyl-CoA + L-Serine <=> O-Acetyl-L-serine + CoA  (cytosol)
   Genes: WP_002609879.1 or WP_002610463.1

9. Cysteine synthase, EC 2.5.1.65
   O-Acetyl-L-serine + Hydrogen sulfide => Acetate + L-Cysteine + H+  (cytosol)
   Genes: WP_002607653.1 or WP_002610462.1 or WP_002610518.1

Genes: WP_002610223.1, WP_002608902.1, WP_002610079.1, WP_002607653.1, WP_002610462.1, WP_002610518.1, WP_002608182.1, WP_002608212.1, WP_002607408.1, WP_002609879.1, WP_002610463.1

Subsystem: Cysteine Metabolism